Transport, ABC system in an organism or community that the file does not name
Subsystem of SRR9205559.asm1 (Gibbons-Lab/2021_microbiome_course_data), a genome-scale metabolic model of an organism or community that the file does not name. It holds 7 reactions and 6 genes.
The model file names no subsystems; reactions are grouped by the subsystem or pathway that their identifiers have in BiGG, VMH, KEGG or MetaCyc, so a group may be only a fragment of its pathway.

- 4-Aminobutanoate [periplasm] + ATP [cytosol] + H2O [cytosol] → 4-Aminobutanoate [cytosol] + ADP [cytosol] + H+ [cytosol] + Phosphate [cytosol]. GABA transport via ABC system  periplasm, encoded by k141_77_11.
- L-alanine-L-glutamate [periplasm] + ATP [cytosol] + H2O [cytosol] → L-alanine-L-glutamate [cytosol] + ADP [cytosol] + H+ [cytosol] + Phosphate [cytosol]. L Alaninylglutamate  LalaLglu  transport via ABC system  periplasm, encoded by k141_42_20.
- ATP [cytosol] + L-Carnosine [periplasm] + H2O [cytosol] → ADP [cytosol] + L-Carnosine [cytosol] + H+ [cytosol] + Phosphate [cytosol]. Carnosine transport via ABC system  periplasm, encoded by k141_42_20.
- ATP [cytosol] + H2O [cytosol] + Phenylacetaldehyde [periplasm] → ADP [cytosol] + H+ [cytosol] + Phenylacetaldehyde [cytosol] + Phosphate [cytosol]. Phenylacetaldehyde transport via ABC system  periplasm, encoded by k141_85_45.
- ATP [cytosol] + H2O [cytosol] + Phenethylamine [periplasm] → ADP [cytosol] + H+ [cytosol] + Phenethylamine [cytosol] + Phosphate [cytosol]. Phenyl ethylamine transport via ABC system  periplasm, encoded by k141_85_45.
- ATP [cytosol] + H2O [cytosol] + Siroheme [periplasm] → ADP [cytosol] + H+ [cytosol] + Phosphate [cytosol] + Siroheme [cytosol]. Siroheme transport via ABC system  periplasm to cytosol, encoded by k141_101_318 and k141_93_311.
- ATP [cytosol] + H2O [cytosol] + Urea [periplasm] → ADP [cytosol] + H+ [cytosol] + Phosphate [cytosol] + Urea [cytosol]. Urea transport via ABC system (periplasm), encoded by k141_49_136. Rhea 32803, 32804; MetaNetX MNXR105155.

Genes: k141_77_11, k141_42_20, k141_85_45, k141_101_318, k141_93_311, k141_49_136